One subsystem of Escherichia coli str. K-12 substr. MG1655 (brsynth/rpExtractSink), a genome-scale metabolic model of Escherichia coli K-12: 5 reactions and 5 genes.
The model file names no subsystems; reactions are grouped by the subsystem or pathway that their identifiers have in BiGG, VMH, KEGG or MetaCyc, so a group may be only a fragment of its pathway.

- H(+) + pyruvate + D-glyceraldehyde 3-phosphate => CO2 + 1-deoxy-D-xylulose 5-phosphate in the cytoplasm. R1D0E6BA2 (EC 2.2.1.7), encoded by DXS_ECOLI.
- O2 + pyridoxine 5'-phosphate(2-) => pyridoxal 5'-phosphate + H2O2 in the cytoplasm. R9A4262A (EC 1.4.3.5), encoded by PDXH_ECOLI.
- 2 H(+) + NADH + 4-phospho-D-erythronate <=> H2O + D-erythrose 4-phosphate + NAD(+) in the cytoplasm. RE9474F1A (EC 1.2.1.72), encoded by E4PD_ECOLI.
- 4-phospho-D-erythronate + NAD(+) <=> H(+) + NADH + (R)-3-hydroxy-2-oxo-4-phosphonooxybutanoate in the cytoplasm. RCB88A99D (EC 1.1.1.290), encoded by PDXB_ECOLI.
- (R)-3-hydroxy-2-oxo-4-phosphonooxybutanoate + L-glutamate <=> 2-oxoglutarate + 4-(phosphonooxy)-L-threonine in the cytoplasm. RB62274B5 (EC 2.6.1.52), encoded by SERC_ECOLI.

Genes: DXS_ECOLI, PDXH_ECOLI, SERC_ECOLI, PDXB_ECOLI, E4PD_ECOLI

Subsystem: metacyc:pyridoxal 5'-phosphate biosynthesis I